One subsystem of 1206458.0 (lanl/friendlyNets), a genome-scale metabolic model of Novosphingobium sp. MBES04: 3 reactions and 2 genes.
The model file names no subsystems; reactions are grouped by the subsystem or pathway that their identifiers have in BiGG, VMH, KEGG or MetaCyc, so a group may be only a fragment of its pathway.

- GLCN + NADP <-> 5-Dehydrogluconate + NADPH + H+ in the cytosol. D-Gluconate:NADP+ 5-oxidoreductase (EC 1.1.1.69), encoded by GAM05106.1.
- L-Idonate + NADP <-> NADPH + H+ + 5-Dehydrogluconate in the cytosol. L-Idonate:NADP oxidoreductase (EC 1.1.1.128, 1.1.1.264), encoded by GAM05105.1.
- NAD + L-Idonate <-> NADH + H+ + 5-Dehydrogluconate in the cytosol. L-Idonate:NAD oxidoreductase (EC 1.1.1.264, 1.1.1.366), encoded by GAM05105.1.

Genes: GAM05106.1, GAM05105.1

Subsystem: L-idonate degradation